GCA_013009555.1 (dienerlab/2026_strain_course): LNT-DEGRADATION
Organism: an organism or community that the file does not name
13 reactions and 14 genes.

- H2O [cytosol] + ATP [cytosol] + LACT [extracellular space] → H+ [cytosol] + Phosphate [cytosol] + ADP [cytosol] + LACT [cytosol]. ATP phosphohydrolase (disaccharide-importing) (EC 7.5.2.2), encoded by CP046176_1_2521.
- H2O + LACT → D-Glucose + Galactose in the cytosol. Lactose galactohydrolase (EC 3.2.1.108), encoded by CP046176_1_1524 or CP046176_1_1525 or CP046176_1_1746 or CP046176_1_185 or CP046176_1_3427 or CP046176_1_3552 or CP046176_1_3722 or CP046176_1_3765 or CP046176_1_3833 or CP046176_1_4295 or CP046176_1_4555 or CP046176_1_511 or CP046176_1_838.
- H2O + LACT → Galactose + ALPHA-D-GLUCOSE in the cytosol. Lactose galactohydrolase (EC 3.2.1.108), encoded by CP046176_1_1524 or CP046176_1_1525 or CP046176_1_1746 or CP046176_1_185 or CP046176_1_3427 or CP046176_1_3552 or CP046176_1_3722 or CP046176_1_3765 or CP046176_1_3833 or CP046176_1_4295 or CP046176_1_4555 or CP046176_1_511 or CP046176_1_838.
- H2O + LACT → beta D-Galactose + ALPHA-D-GLUCOSE in the cytosol. Lactose galactohydrolase (EC 3.2.1.108), encoded by CP046176_1_1524 or CP046176_1_1525 or CP046176_1_185 or CP046176_1_3427 or CP046176_1_3552 or CP046176_1_3722 or CP046176_1_3765 or CP046176_1_3833 or CP046176_1_4295 or CP046176_1_511.
- H2O + LACT → beta-D-Glucose + beta D-Galactose in the cytosol. Lactase (EC 3.2.1.108), encoded by CP046176_1_1524 or CP046176_1_1525 or CP046176_1_185 or CP046176_1_3427 or CP046176_1_3552 or CP046176_1_3722 or CP046176_1_3765 or CP046176_1_3833 or CP046176_1_4295 or CP046176_1_511.
- H2O [cytosol] + ATP [cytosol] + Amylotriose [extracellular space] → H+ [cytosol] + Phosphate [cytosol] + ADP [cytosol] + Amylotriose [cytosol]. ATP phosphohydrolase (disaccharide-importing) (EC 7.5.2.1), encoded by CP046176_1_2521.
- H2O [cytosol] + ATP [cytosol] + Maltoheptaose [extracellular space] → H+ [cytosol] + Phosphate [cytosol] + ADP [cytosol] + Maltoheptaose [cytosol]. ATP phosphohydrolase (disaccharide-importing) (EC 7.5.2.2), encoded by CP046176_1_2521.
- H2O [cytosol] + ATP [cytosol] + TRHL [extracellular space] → H+ [cytosol] + TRHL [cytosol] + Phosphate [cytosol] + ADP [cytosol]. ATP phosphohydrolase (disaccharide-importing) (EC 3.6.3.18), encoded by CP046176_1_2521.
- H2O [cytosol] + ATP [cytosol] + Stachyose [extracellular space] → H+ [cytosol] + Phosphate [cytosol] + ADP [cytosol] + Stachyose [cytosol]. ATP phosphohydrolase (disaccharide-importing) (EC 3.6.3.18), encoded by CP046176_1_2521.
- H2O [cytosol] + ATP [cytosol] + beta-Lactose [extracellular space] → H+ [cytosol] + Phosphate [cytosol] + ADP [cytosol] + beta-Lactose [cytosol]. ATP phosphohydrolase (lbeta-lactose importing) (EC 7.5.2.2), encoded by CP046176_1_2521.
- H2O + beta-Lactose → beta-D-Glucose + beta D-Galactose in the cytosol. Lactose galactohydrolase (EC 3.2.1.108), encoded by CP046176_1_1524 or CP046176_1_1525 or CP046176_1_185 or CP046176_1_3427 or CP046176_1_3552 or CP046176_1_3722 or CP046176_1_3765 or CP046176_1_3833 or CP046176_1_4295 or CP046176_1_511.
- H2O + beta-Lactose → D-Glucose + Galactose in the cytosol. Lactose galactohydrolase (EC 3.2.1.108), encoded by CP046176_1_1524 or CP046176_1_1525 or CP046176_1_185 or CP046176_1_3427 or CP046176_1_3552 or CP046176_1_3722 or CP046176_1_3765 or CP046176_1_3833 or CP046176_1_4295 or CP046176_1_511.
- H2O [cytosol] + ATP [cytosol] + Lacto-N-biose [extracellular space] → H+ [cytosol] + Phosphate [cytosol] + ADP [cytosol] + Lacto-N-biose [cytosol]. Lacto-N-biose ABC transporter (EC 7.5.2.2), encoded by CP046176_1_2521.